A KEGG organism pathway
Organism: Synechocystis sp. PCC 6803 PCC-P (Prokaryotes > Bacteria > Cyanobacteriota > Synechocystis)
Projected from a reference pathway through KEGG orthologs, so not all of it need apply to this organism.

Reaction sequence 1
Step 1: D-Fructose 6-phosphate => D-Glucosamine 6-phosphate. L-Glutamine + D-Fructose 6-phosphate <=> L-Glutamate + D-Glucosamine 6-phosphate (R00768, EC 2.6.1.16). Catalysed by glutamine---fructose-6-phosphate transaminase (isomerizing): glmS (SYNPCCP_0151).
Step 2: D-Glucosamine 6-phosphate <=> alpha-D-Glucosamine 1-phosphate. alpha-D-Glucosamine 1-phosphate <=> D-Glucosamine 6-phosphate (R02060, EC 5.4.2.10). Catalysed by phosphoglucosamine mutase: glmM (SYNPCCP_1116).
Step 3: alpha-D-Glucosamine 1-phosphate => N-Acetyl-alpha-D-glucosamine 1-phosphate. Acetyl-CoA + alpha-D-Glucosamine 1-phosphate <=> CoA + N-Acetyl-alpha-D-glucosamine 1-phosphate (R05332, EC 2.3.1.157). Catalysed by bifunctional UDP-N-acetylglucosamine pyrophosphorylase / glucosamine-1-phosphate N-acetyltransferase: glmU (SYNPCCP_2891).
Step 4: N-Acetyl-alpha-D-glucosamine 1-phosphate => UDP-N-acetyl-alpha-D-glucosamine. UTP + N-Acetyl-alpha-D-glucosamine 1-phosphate <=> Diphosphate + UDP-N-acetyl-alpha-D-glucosamine (R00416, EC 2.7.7.23). Catalysed by bifunctional UDP-N-acetylglucosamine pyrophosphorylase / glucosamine-1-phosphate N-acetyltransferase: glmU.
Step 5: UDP-N-acetyl-alpha-D-glucosamine => UDP-N-acetyl-3-(1-carboxyvinyl)-D-glucosamine. Phosphoenolpyruvate + UDP-N-acetyl-alpha-D-glucosamine <=> UDP-N-acetyl-3-(1-carboxyvinyl)-D-glucosamine + Orthophosphate (R00660, EC 2.5.1.7). Catalysed by UDP-N-acetylglucosamine 1-carboxyvinyltransferase: murZ (SYNPCCP_2232).
Step 6: UDP-N-acetyl-3-(1-carboxyvinyl)-D-glucosamine => UDP-N-acetylmuramate. UDP-N-acetylmuramate + NAD+ <=> UDP-N-acetyl-3-(1-carboxyvinyl)-D-glucosamine + NADH + H+ (R03191, EC 1.3.1.98). Catalysed by UDP-N-acetylmuramate dehydrogenase: murB (SYNPCCP_2929). Alternatively: UDP-N-acetylmuramate + NADP+ <=> UDP-N-acetyl-3-(1-carboxyvinyl)-D-glucosamine + NADPH + H+ (R03192, EC 1.3.1.98). Catalysed by UDP-N-acetylmuramate dehydrogenase: murB.

Reaction sequence 2
Step 1: alpha-D-Glucose => alpha-D-Glucose 6-phosphate. ATP + alpha-D-Glucose <=> ADP + alpha-D-Glucose 6-phosphate (R01786, EC 2.7.1.2). Catalysed by glucokinase: glk (SYNPCCP_2647); glucokinase: xylR (SYNPCCP_2066).
Step 2: alpha-D-Glucose 6-phosphate <=> D-Glucose 1-phosphate. D-Glucose 1-phosphate <=> alpha-D-Glucose 6-phosphate (R00959, EC 5.4.2.2). Catalysed by phosphoglucomutase: pgm (SYNPCCP_3051).
Step 3: D-Glucose 1-phosphate <=> UDP-glucose. UTP + D-Glucose 1-phosphate <=> Diphosphate + UDP-glucose (R00289, EC 2.7.7.9). Catalysed by UTP---glucose-1-phosphate uridylyltransferase: sll1558 (SYNPCCP_1803).

Reaction sequence 3
Step 1: D-Fructose 6-phosphate <=> D-Mannose 6-phosphate. D-Mannose 6-phosphate <=> D-Fructose 6-phosphate (R00772, EC 5.3.1.8). Catalysed by mannose-6-phosphate isomerase: rfbM (SYNPCCP_2358), manA (SYNPCCP_0833).
Step 2: D-Mannose 6-phosphate <=> D-Mannose 1-phosphate (R01818, EC 5.4.2.8). Catalysed by mannose-1-phosphate guanylyltransferase / phosphomannomutase: sll1496 (SYNPCCP_2991).
Step 3: D-Mannose 1-phosphate <=> GDP-mannose. GTP + D-Mannose 1-phosphate <=> Diphosphate + GDP-mannose (R00885, EC 2.7.7.13). Catalysed by mannose-1-phosphate guanylyltransferase: sll1558; mannose-1-phosphate guanylyltransferase: rfbM (SYNPCCP_1685); mannose-1-phosphate guanylyltransferase / phosphomannomutase: sll1496.
Step 4: GDP-mannose => GDP-4-dehydro-6-deoxy-D-mannose. GDP-mannose <=> GDP-4-dehydro-6-deoxy-D-mannose + H2O (R00888, EC 4.2.1.47). Catalysed by GDPmannose 4,6-dehydratase: rfbD (SYNPCCP_0007), yefA (SYNPCCP_0348).
Step 5: GDP-4-dehydro-6-deoxy-D-mannose => GDP-4-amino-4,6-dideoxy-alpha-D-mannose. GDP-4-amino-4,6-dideoxy-alpha-D-mannose + 2-Oxoglutarate <=> GDP-4-dehydro-6-deoxy-D-mannose + L-Glutamate (R10460, EC 2.6.1.102). Catalysed by perosamine synthetase: spsC (SYNPCCP_1474), rfbE (SYNPCCP_0333).

Reaction sequence 4 (genes listed for only part of it)
Step 1: UDP-glucose => UDP-glucuronate. UDP-glucose + H2O + 2 NAD+ <=> UDP-glucuronate + 2 NADH + 2 H+ (R00286, EC 1.1.1.22). Catalysed by UDPglucose 6-dehydrogenase: slr1299 (SYNPCCP_0273).
Step 2: UDP-glucuronate => UDP-D-xylose. UDP-glucuronate <=> UDP-D-xylose + CO2 (R01384, EC 4.1.1.35). Catalysed by UDP-glucuronate decarboxylase: rfbB (SYNPCCP_1535).
Step 3: UDP-D-xylose <=> UDP-L-arabinose. Reaction R01473. No gene is listed for this step.

Further reactions
* 1,6-Anhydro-N-acetyl-beta-muramate => N-Acetylmuramic acid 6-phosphate. ATP + 1,6-Anhydro-N-acetyl-beta-muramate + H2O <=> ADP + N-Acetylmuramic acid 6-phosphate (R12755, EC 2.7.1.170). Catalysed by anhydro-N-acetylmuramic acid kinase: anmK (SYNPCCP_3117).
* UDP-glucose <=> UDP-alpha-D-galactose (R00291, EC 5.1.3.2). Catalysed by UDP-glucose 4-epimerase: galE (SYNPCCP_1374), galE (SYNPCCP_0343).
* UDP-N-acetyl-alpha-D-glucosamine <=> UDP-N-acetyl-D-mannosamine (R00420, EC 5.1.3.14). Catalysed by UDP-N-acetylglucosamine 2-epimerase (non-hydrolysing): slr0624 (SYNPCCP_2662).
* N-Acetyl-D-glucosamine <=> N-Acetyl-D-mannosamine (R01207, EC 5.1.3.8). Catalysed by N-acylglucosamine 2-epimerase: slr1975 (SYNPCCP_1634).
* N-Acetylmuramic acid 6-phosphate <=> N-Acetyl-D-glucosamine 6-phosphate. (R)-Lactate + N-Acetyl-D-glucosamine 6-phosphate <=> N-Acetylmuramic acid 6-phosphate + H2O (R08555, EC 4.2.1.126). Catalysed by N-acetylmuramic acid 6-phosphate etherase: murQ (SYNPCCP_1050).
* alpha-D-Glucose 6-phosphate <=> beta-D-Fructose 6-phosphate (R02740, EC 5.3.1.9). Catalysed by glucose-6-phosphate isomerase: pgi (SYNPCCP_1592).
* alpha-D-Glucose 6-phosphate <=> D-Fructose 6-phosphate (R13199, EC 5.3.1.9). Catalysed by glucose-6-phosphate isomerase: pgi.
* D-Glucose 1-phosphate <=> ADP-glucose. ATP + D-Glucose 1-phosphate <=> Diphosphate + ADP-glucose (R00948, EC 2.7.7.27). Catalysed by glucose-1-phosphate adenylyltransferase: agp (SYNPCCP_3114).
* D-Glucose 1-phosphate <=> CDP-glucose. CTP + D-Glucose 1-phosphate <=> Diphosphate + CDP-glucose (R00956, EC 2.7.7.33). Catalysed by glucose-1-phosphate cytidylyltransferase: rfbF (SYNPCCP_0325).
* UDP-glucose => UDP-6-sulfoquinovose. UDP-glucose + Sulfite <=> UDP-6-sulfoquinovose + H2O (R05775, EC 3.13.1.1). Catalysed by UDP-sulfoquinovose synthase: sqdB (SYNPCCP_0579).
* GDP-L-fucose <=> GDP-4-dehydro-6-deoxy-D-mannose. GDP-L-fucose + NADP+ <=> GDP-4-dehydro-6-deoxy-D-mannose + NADPH + H+ (R05692, EC 1.1.1.271). Catalysed by GDP-L-fucose synthase: sll1213 (SYNPCCP_0006).
* D-Fructose => D-Fructose 6-phosphate. ATP + D-Fructose <=> ADP + D-Fructose 6-phosphate (R00760, EC 2.7.1.4). Catalysed by fructokinase: cscK (SYNPCCP_0986).

Other genes on the map
* rfbG (SYNPCCP_0326): CDP-glucose-4,6-dehydratase [K01709; EC 4.2.1.45]

Compounds on the reference map, across all species
UDP-glucose; D-Glucose; UDP-N-acetyl-alpha-D-glucosamine; UDP-alpha-D-galactose; D-Fructose 6-phosphate; D-Fructose; GDP-mannose; D-Glucose 1-phosphate; CMP-N-acetylneuraminate; N-Acetyl-D-glucosamine; D-Mannose; UDP-glucuronate; D-Xylose; UDP-D-xylose; D-Glucuronate; UDP-N-acetyl-D-galactosamine; D-Arabinose; L-Arabinose; alpha-D-Glucose; N-Acetylneuraminate; D-Mannose 6-phosphate; GDP-L-fucose; D-Glucosamine; D-Galacturonate; D-Glucosamine 6-phosphate; N-Acetyl-D-glucosamine 6-phosphate; GDP-glucose; alpha-D-Galactose 1-phosphate; Chitin; ADP-glucose; CDP-glucose; UDP-D-galacturonate; D-Mannose 1-phosphate; N-Acetyl-D-mannosamine; alpha-D-Glucose 6-phosphate; Pectin; Chitosan; UDP-L-arabinose; GDP-D-mannuronate; alpha-D-Galactose; Ferricytochrome b5; Ferrocytochrome b5; L-Fucose; UDP-N-acetylmuramate; N-Acetyl-D-galactosamine; UDP-N-acetyl-D-mannosamine; CDP-4-dehydro-6-deoxy-D-glucose; GDP-4-dehydro-6-deoxy-D-mannose; UDP-apiose; Chitobiose; CDP-abequose; UDP-L-rhamnose; GDP-L-galactose; 1,4-beta-D-Xylan; Arabinan; N-Acetylmuramate; GDP-6-deoxy-D-talose; L-Fucose 1-phosphate; GDP-6-deoxy-D-mannose; N-Glycoloyl-neuraminate; CDP-3,6-dideoxy-D-glucose; CDP-3,6-dideoxy-D-mannose; CMP-N-glycoloylneuraminate; UDP-alpha-D-galactofuranose; beta-L-Arabinose 1-phosphate; 1-Phospho-alpha-D-galacturonate; UDP-4-dehydro-6-deoxy-D-glucose; N-Acetyl-D-mannosamine 6-phosphate; CDP-4-dehydro-3,6-dideoxy-D-glucose; N-Acetyl-alpha-D-glucosamine 1-phosphate; UDP-N-acetyl-2-amino-2-deoxy-D-glucuronate; UDP-2-acetamido-4-dehydro-2,6-dideoxyglucose; UDP-2-acetamido-4-amino-2,4,6-trideoxy-alpha-D-glucose; UDP-N-acetyl-3-(1-carboxyvinyl)-D-glucosamine; D-Glucuronate 1-phosphate; D-Glucosaminide; alpha-D-Glucosamine 1-phosphate; UDP-N-acetyl-D-mannosaminouronate; N-Acetylneuraminate 9-phosphate; D-Galactosamine 6-phosphate; UDP-6-sulfoquinovose; UDP-N-acetyl-D-galactosaminuronic acid; GDP-L-gulose; UDP-L-Ara4N; UDP-L-Ara4FN; UDP-L-Ara4O; Undecaprenyl phosphate alpha-L-Ara4FN; Undecaprenyl phosphate alpha-L-Ara4N; alpha-D-Arabinopyranose 1-phosphate; N-Acetylmuramic acid 6-phosphate; GDP-D-arabinopyranose; CDP-4-dehydro-3,6-dideoxy-D-glucose epimer; CDP-ascarylose; UDP-4-keto-rhamnose; N-Acetyl-alpha-D-galactosamine 1-phosphate; UDP-L-arabinofuranose; UDP-2,3-diacetamido-2,3-dideoxy-alpha-D-glucuronate; UDP-2,3-diacetamido-2,3-dideoxy-alpha-D-mannuronate; 1,6-Anhydro-N-acetyl-beta-muramate; UDP-2-acetamido-2,6-dideoxy-beta-L-arabino-hexos-4-ulose; UDP-4-amino-4,6-dideoxy-N-acetyl-beta-L-altrosamine; UDP-2,4-bis(acetamido)-2,4,6-trideoxy-beta-L-altropyranose; 2,4-Bis(acetamido)-2,4,6-trideoxy-beta-L-altropyranose; Pseudaminic acid; CMP-pseudaminic acid; UDP-N,N'-diacetylbacillosamine; UDP-2-acetamido-3-amino-2,3-dideoxy-alpha-D-glucuronate; UDP-2-acetamido-2-deoxy-alpha-D-ribo-hex-3-uluronate; N,N'-Diacetyllegionaminate; CMP-N,N'-diacetyllegionaminate; 2,4-Diacetamido-2,4,6-trideoxy-D-mannopyranose; GDP-4-amino-4,6-dideoxy-alpha-D-mannose; GDP-4-acetamido-4,6-dideoxy-alpha-D-mannose; 3-Deoxy-D-glycero-D-galacto-non-2-ulopyranosonate; N-Acetylmuramic acid alpha-1-phosphate; 3-Deoxy-D-glycero-D-galacto-non-2-ulopyranosonate 9-phosphate; CMP-3-deoxy-D-glycero-D-galacto-non-2-ulopyranosonate; alpha-D-Galactosamine 1-phosphate

Name of this pathway: Amino sugar and nucleotide sugar metabolism - Synechocystis sp. PCC 6803 PCC-P
KEGG pathway syq00520
Class: Metabolism > Carbohydrate metabolism

Modules complete in this genome
* UDP-Glc biosynthesis, Glc => UDP-Glc (M00549)
* UDP-GlcNAc biosynthesis, prokaryotes, Fru-6P => UDP-GlcNAc (M00909)
* UDP-MurNAc biosynthesis, Fru-6P => UDP-MurNAc (M00995)
* GDP-D-Rha4N biosynthesis, Fru-6P => GDP-D-Rha4N (M01006)
* GDP-Man biosynthesis, Fru-6P => GDP-Man (M01000)

Related pathways
* Glycolysis / Gluconeogenesis; Pentose and glucuronate interconversions; Fructose and mannose metabolism; Galactose metabolism; Ascorbate and aldarate metabolism; Starch and sucrose metabolism; Polyketide sugar unit biosynthesis; Acarbose and validamycin biosynthesis; Lipopolysaccharide biosynthesis; Peptidoglycan biosynthesis
